Murein Recycling in an organism or community that the file does not name
Subsystem of SRR9275445.asm1 (Gibbons-Lab/2021_microbiome_course_data), a genome-scale metabolic model of an organism or community that the file does not name. It holds 13 reactions and 8 genes.
The model file names no subsystems; reactions are grouped by the subsystem or pathway that their identifiers have in BiGG, VMH, KEGG or MetaCyc, so a group may be only a fragment of its pathway.

1. N-acetylglucosamine kinase, EC 2.7.1.59
   N-Acetyl-D-glucosamine + ATP → N-Acetyl-D-glucosamine 6-phosphate + ADP + H+  (cytosol)
   Rhea 17417, 17418; KEGG R01201; MetaNetX MNXR95249

2. D-alanine-D-alanine dipeptidase, EC 3.4.13.22
   D-Alanyl-D-alanine + H2O → 2 D-Alanine  (cytosol)
   Genes: k141_63_81
   Rhea 20661, 20662; KEGG R07651; MetaNetX MNXR95675

3. L-alanyl-gamma-L-glutamate peptidase, EC 3.4.13.18
   L-alanine-L-glutamate + H2O → L-Alanine + L-Glutamate  (cytosol)
   Rhea 29335, 29336; MetaNetX MNXR101011

4. Murein D,D-endopeptidase (murein3px4p) (periplasm)
   H2O + Two disacharide linked murein units, tripeptide crosslinked tetrapeptide (A2pm->D-ala) (middle of chain) → Two linked disacharide tetrapeptide and tripeptide murein units (uncrosslinked, middle of chain)  (periplasm)
   MetaNetX MNXR101435

5. Murein lytic transglycosylase (murein4p3p) (periplasm)
   Two linked disacharide tetrapeptide and tripeptide murein units (uncrosslinked, middle of chain) → N-Acetyl-D-glucosamine(anhydrous)N-Acetylmuramyl-tripeptide + N-Acetyl-D-glucosamine(anhydrous)N-Acetylmuramyl-tetrapeptide  (periplasm)
   MetaNetX MNXR143246

6. N-Acetyl-D-glucosamine(anhydrous)N-Acetylmuramyl-tripeptide amidase (periplasm)
   N-Acetyl-D-glucosamine(anhydrous)N-Acetylmuramyl-tripeptide + H2O → L-alanine-D-glutamate-meso-2,6-diaminoheptanedioate + N-Acetyl-D-glucosamine(anhydrous)N-Acetylmuramic acid  (periplasm)
   MetaNetX MNXR95543

7. Tripeptide (LalaDgluMdap) transport via ABC system (periplasm)
   L-alanine-D-glutamate-meso-2,6-diaminoheptanedioate [periplasm] + ATP [cytosol] + H2O [cytosol] → L-alanine-D-glutamate-meso-2,6-diaminoheptanedioate [cytosol] + ADP [cytosol] + H+ [cytosol] + Phosphate [cytosol]
   Genes: k141_42_67 or (k141_42_67 and k141_67_167) or (k141_11_73 and k141_42_67 and k141_54_18) or (k141_42_67 and k141_54_18 and k141_67_167) or (k141_42_67 and k141_67_167 and k141_67_168) or (k141_54_18 and k141_67_164 and k141_67_167)
   MetaNetX MNXR94970

8. UDP-N-acetylmuramate:L-alanyl-gamma-D-glutamyl-meso-diaminopimelate ligase
   L-alanine-D-glutamate-meso-2,6-diaminoheptanedioate + ATP + UDP-N-acetylmuramate → ADP + H+ + Phosphate + UDP-N-acetylmuramoyl-L-alanyl-D-gamma-glutamyl-meso-2,6-diaminopimelate  (cytosol)
   Genes: k141_42_34
   MetaNetX MNXR143440

9. N-Acetyl-D-glucosamine(anhydrous)N-Acetylmuramyl-tetrapeptide amidase (periplasm)
   N-Acetyl-D-glucosamine(anhydrous)N-Acetylmuramyl-tetrapeptide + H2O → L-alanine-D-glutamate-meso-2,6-diaminoheptanedioate-D-alanine + N-Acetyl-D-glucosamine(anhydrous)N-Acetylmuramic acid  (periplasm)
   MetaNetX MNXR95546

10. Tetrapeptide (LalaDgluMdapDala) transport via ABC system (periplasm)
   L-alanine-D-glutamate-meso-2,6-diaminoheptanedioate-D-alanine [periplasm] + ATP [cytosol] + H2O [cytosol] → L-alanine-D-glutamate-meso-2,6-diaminoheptanedioate-D-alanine [cytosol] + ADP [cytosol] + H+ [cytosol] + Phosphate [cytosol]
   Genes: k141_42_67 or (k141_42_67 and k141_67_167) or (k141_11_73 and k141_42_67 and k141_67_168) or (k141_42_67 and k141_67_167 and k141_67_168) or (k141_67_164 and k141_67_167 and k141_67_168)
   MetaNetX MNXR95050

11. UDP-N-acetylmuramate:L-alanyl-gamma-D-glutamyl-meso-diaminopimelate-D-alanine ligase
   L-alanine-D-glutamate-meso-2,6-diaminoheptanedioate-D-alanine + ATP + UDP-N-acetylmuramate → ADP + H+ + Phosphate + UDP-N-acetylmuramoyl-L-alanyl-D-gamma-glutamyl-meso-2,6-diaminopimelate-D-alanine  (cytosol)
   Genes: k141_42_34
   MetaNetX MNXR143441

12. UDP-N-acetylmuramoyl-L-alanyl-D-gamma-glutamyl-meso-2,6-diaminopimelate-D-alanine L,D-carboxypeptidase
   H2O + UDP-N-acetylmuramoyl-L-alanyl-D-gamma-glutamyl-meso-2,6-diaminopimelate-D-alanine → D-Alanine + UDP-N-acetylmuramoyl-L-alanyl-D-gamma-glutamyl-meso-2,6-diaminopimelate  (cytosol)
   MetaNetX MNXR105116

13. Murein L,D-endopeptidase (murein5px3p) (periplasm)
   H2O + Two disacharide linked murein units, pentapeptide corsslinked tripeptide (A2pm->A2pm) (middle of chain) → Two linked disacharide pentapeptide and tripeptide murein units (uncrosslinked, middle of chain)  (periplasm)
   MetaNetX MNXR143243